469616.30 (emmamglass/PATHGENN): Glyoxylate and dicarboxylate metabolism
Organism: Fusobacterium mortiferum ATCC 9817
6 reactions and 9 genes.
The model file names no subsystems; reactions are grouped by the subsystem or pathway that their identifiers have in BiGG, VMH, KEGG or MetaCyc, so a group may be only a fragment of its pathway.
Gene identifiers with a prefix, such as fmo:C4N19_05860, appear to be sequence matches in KEGG and can belong to other species.

1. Glycolate dehydrogenase (NAD) (rxn34300_c), EC 1.1.1.26, 1.1.1.29, 1.1.99.14
   Glycolate + NAD <=> Glyoxalate + NADH + H+  (cytosol)
   Genes: fmo:C4N19_05860

2. 2-Keto-4-Hydroxyglutaric Aldolase (rxn18964_c), EC 4.1.3.16, 4.1.3.42
   4-Hydroxy-2-oxoglutarate <=> Pyruvate + Glyoxalate  (cytosol)
   Genes: fmo:C4N19_12140

3. Formyltetrahydrofolate Hydrolase (rxn32194_c), EC 3.5.1.10
   H2O + 10-Formyltetrahydrofolate <=> Formate + H+ + Tetrahydrofolate  (cytosol)
   Genes: tbh:Tbon_13540

4. Nad+ Oxidoreductase (rxn33328_c), EC 1.17.1.9, 1.2.1.2
   NAD + Formate => NADH + CO2  (cytosol)
   Genes: hth:HTH_1680 or tos:Theos_1375 or sul:SYO3AOP1_0029

5. 1,2-Ethanediol:Nad+ Oxidoreductase (rxn01305_c), EC 1.1.1.77
   1,2-Ethanediol + NAD <=> Glycolaldehyde + NADH + H+  (cytosol)
   Genes: fmo:C4N19_01255 or fmo:C4N19_03870

6. (3R)-3-Hydroxybutanoyl-CoA hydro-lyase (rxn30763_c), EC 4.2.1.55
   (R)-3-Hydroxybutanoyl-CoA <=> H2O + Crotonyl-CoA  (cytosol)
   Genes: fmo:C4N19_06740